De Novo Triacylglycerol Biosynthesis TG(18:3(6Z,9Z,12Z)/20:4(8Z,11Z,14Z,17Z)/18:3(9Z,12Z,15Z)) (SMP0024682, PW025557)

Organism: Homo sapiens
Category: Metabolite Pathway / Metabolic

Description
A triglyceride (TG, triacylglycerol, TAG, or triacylglyceride) is an ester derived from glycerol and three fatty acids. Triglycerides are the main constituents of body fat in humans and other animals, as well as vegetable fat. They are also present in the blood to enable the bidirectional transference of adipose fat and blood glucose from the liver, and are a major component of human skin oils. (Wikipedia) De novo biosynthesis of triglycerides is also known as the phosphatidic acid pathway, and it is mainly associated with the liver and adipose tissue. All membrane-localized enzymes are coloured dark green in the image. First, dihydroxyacetone phosphate (or glycerone phosphate) from glycolysis is used by the cytosolic enzyme glycerol-3-phosphate dehydrogenase [NAD(+)] to synthesize sn-glycerol 3-phosphate. Second, the mitochondrial outer membrane enzyme glycerol-3-phosphate acyltransferase esterifies an acyl-group to the sn-1 position of sn-glycerol 3-phosphate to form 1-acyl-sn-glycerol 3-phosphate (lysophosphatidic acid or LPA). The next three steps are localized to the endoplasmic reticulum membrane. The enzyme 1-acyl-sn-glycerol-3-phosphate acyltransferase converts LPA into phosphatidic acid (1,2-diacyl-sn-glycerol 3-phosphate) by esterifying an acyl-group to the sn-2 position of the glycerol backbone. Next, magnesium-dependent phosphatidate phosphatase catalyzes the conversion of phosphatidic acid into diacylglycerol. Last, the enzyme diacylglycerol O-acyltransferase synthesizes triacylglycerol from diacylglycerol and a fatty acyl-CoA.

Steps
1. NADH + Dihydroxyacetone phosphate + Hydrogen Ion => NAD + Glycerol 3-phosphate; catalyst: Glycerol-3-phosphate dehydrogenase [NAD(+)], cytoplasmic (GPD1)
2. gamma-Linolenoyl-CoA + Glycerol 3-phosphate => Coenzyme A + LPA(18:3(6Z,9Z,12Z)/0:0); catalyst: Glycerol-3-phosphate acyltransferase 1, mitochondrial (GPAM)
3. LPA(18:3(6Z,9Z,12Z)/0:0) + Eicosatetraenoyl-CoA => Coenzyme A + PA(18:3(6Z,9Z,12Z)/20:4(8Z,11Z,14Z,17Z)); catalyst: 1-acyl-sn-glycerol-3-phosphate acyltransferase alpha (AGPAT1)
4. Water + PA(18:3(6Z,9Z,12Z)/20:4(8Z,11Z,14Z,17Z)) => Phosphate + DG(18:3(6Z,9Z,12Z)/20:4(8Z,11Z,14Z,17Z)/0:0); catalyst: Phosphatidate phosphatase LPIN1 (LPIN1)
5. alpha-Linolenoyl-CoA + DG(18:3(6Z,9Z,12Z)/20:4(8Z,11Z,14Z,17Z)/0:0) => Coenzyme A + TG(18:3(6Z,9Z,12Z)/20:4(8Z,11Z,14Z,17Z)/18:3(9Z,12Z,15Z)); catalyst: Diacylglycerol O-acyltransferase 1 (DGAT1)

Linked pathways
Glycolysis via Dihydroxyacetone phosphate

Proteins
Glycerol-3-phosphate acyltransferase 1, mitochondrial (GPAM, Q9HCL2); Glycerol-3-phosphate dehydrogenase [NAD(+)], cytoplasmic (GPD1, P21695); 1-acyl-sn-glycerol-3-phosphate acyltransferase alpha (AGPAT1, Q99943); Diacylglycerol O-acyltransferase 1 (DGAT1, O75907); Phosphatidate phosphatase LPIN1 (LPIN1, Q14693)

Metabolites
Coenzyme A; DG(18:3(6Z,9Z,12Z)/20:4(8Z,11Z,14Z,17Z)/0:0); Dihydroxyacetone phosphate; Eicosatetraenoyl-CoA; Glycerol 3-phosphate; Hydrogen Ion; LPA(18:3(6Z,9Z,12Z)/0:0); NAD; NADH; PA(18:3(6Z,9Z,12Z)/20:4(8Z,11Z,14Z,17Z)); Phosphate; TG(18:3(6Z,9Z,12Z)/20:4(8Z,11Z,14Z,17Z)/18:3(9Z,12Z,15Z)); Water; alpha-Linolenoyl-CoA; gamma-Linolenoyl-CoA

References
PMID 18238778, PMID 21873652, PMID 16214399, PMID 8944226, PMID 24549054, PMID 7772607, PMID 14702039, PMID 17974005